585528.19 (emmamglass/bacterialvaginosis_interactions): Glycolysis / Gluconeogenesis
Organism: Gardnerella vaginalis ATCC 14018 = JCM 11026
18 reactions and 31 genes.
The model file names no subsystems; reactions are grouped by the subsystem or pathway that their identifiers have in BiGG, VMH, KEGG or MetaCyc, so a group may be only a fragment of its pathway.
Gene identifiers with a prefix, such as gvg:HMPREF0421_20719, appear to be sequence matches in KEGG and can belong to other species.

- NAD + L-Lactate <=> NADH + Pyruvate + H+ in the cytosol. (S)-Lactate:NAD+ oxidoreductase (EC 1.1.1.27), encoded by gvg:HMPREF0421_20719 or gvg:HMPREF0421_20527.
- ADP + Phosphoenolpyruvate + H+ <=> ATP + Pyruvate in the cytosol. ATP:pyruvate 2-O-phosphotransferase (EC 2.7.1.40), encoded by gvg:HMPREF0421_20976.
- Pyruvate + TPP + H+ => CO2 + 2-Hydroxyethyl-ThPP in the cytosol. pyruvate dehydrogenase E1 component alpha subunit (EC 1.2.4.1, 2.2.1.6, 4.1.1.1), encoded by gvg:HMPREF0421_20896.
- 1,6-di-O-phosphonato-beta-D-fructofuranose <=> Glycerone-phosphate + Glyceraldehyde3-phosphate in the cytosol. 1,6-Diphosphofructose aldolase (EC 4.1.2.13), encoded by gvg:HMPREF0421_20056.
- Glyceraldehyde3-phosphate <=> Glycerone-phosphate in the cytosol. Triosephosphate Isomerase (EC 5.3.1.1), encoded by gvg:HMPREF0421_20768 or tgy:X802_05030.
- NAD + Phosphate + Glyceraldehyde3-phosphate <=> NADH + H+ + 1,3-Bisphospho-D-glycerate in the cytosol. 3-phosphoglyceraldehyde dehydrogenase (EC 1.2.1.12, 1.2.1.59), encoded by gvg:HMPREF0421_21168.
- ATP + 3-Phosphoglycerate <=> 1,3-Bisphospho-D-glycerate + ADP in the cytosol. 3-PGK (EC 2.7.2.3), encoded by gvg:HMPREF0421_20767 or dsd:GD606_04755.
- Ethanol + NAD <=> NADH + H+ + Acetaldehyde in the cytosol. ALCOHOL-DEHYDROG-RXN (EC 1.1.1.1, 1.1.1.71), encoded by gvg:HMPREF0421_21285 or gvg:HMPREF0421_20841.
- 3-Phosphoglycerate <=> 2-Phospho-D-glycerate in the cytosol. 2-Phospho-D-glycerate 2,3-phosphomutase (EC 5.4.2.1, 5.4.2.11, 5.4.2.12), encoded by ccz:CCALI_02366 or bths:CNY62_11350 or serw:FY030_15480 or bcho:BcFMB_06125 or mib:UY43_C0001G0586 or gvg:HMPREF0421_20538.
- 2-Phospho-D-glycerate <=> H2O + Phosphoenolpyruvate in the cytosol. 14-3-2-protein (EC 4.2.1.11), encoded by gvg:HMPREF0421_20718.
- H2O + Glucose-1-phosphate => Phosphate + ALPHA-D-GLUCOSE in the cytosol. Alpha-D-Glucose-1-Phosphate Phosphohydrolase (EC 3.1.3.10), encoded by gvh:HMPREF9231_1023.
- ATP + ALPHA-D-GLUCOSE <=> ADP + H+ + 6-O-phosphonato-alpha-D-glucopyranose in the cytosol. ATP:alpha-D-glucose 6-phosphotransferase (EC 2.7.1.1, 2.7.1.2), encoded by gvg:HMPREF0421_20897 or pmo:Pmob_0855 or tto:Thethe_01622 or cth:Cthe_0390 or gvg:HMPREF0421_20174 or art:Arth_0580.
- 6-O-phosphonato-alpha-D-glucopyranose <=> 6-O-phosphonato-beta-D-fructofuranose in the cytosol. RXN-6182 (EC 5.3.1.9), encoded by vei:Veis_4222 or gvg:HMPREF0421_21223.
- D-Glucose <=> beta-D-Glucose in the cytosol. Aldose 1-epimerase (EC 5.1.3.3), encoded by gvg:HMPREF0421_21170.
- ATP + beta-D-Glucose <=> ADP + H+ + beta-D-Glucose 6-phosphate in the cytosol. Glucokinase (EC 2.7.1.1, 2.7.1.2), encoded by gvg:HMPREF0421_20897 or pmo:Pmob_0855 or tto:Thethe_01622 or cth:Cthe_0390 or gvg:HMPREF0421_20174 or art:Arth_0580.
- D-glucose-6-phosphate <=> beta-D-Glucose 6-phosphate in the cytosol. Glucose-6-Phosphate Isomerase (EC 5.1.3.15, 5.3.1.9), encoded by vei:Veis_4222 or gvg:HMPREF0421_21223.
- beta-D-Glucose 6-phosphate <=> D-fructose-6-phosphate in the cytosol. Glucose-6-Phosphate Isomerase (EC 5.3.1.9), encoded by vei:Veis_4222 or gvg:HMPREF0421_21223.
- Glucose-1-phosphate <=> D-glucose-6-phosphate in the cytosol. Phosphoglucomutase (EC 5.4.2.2, 5.4.2.5), encoded by gvg:HMPREF0421_20388 or stur:STURON_00823.